A KEGG organism pathway
Organism: Bacillus sp. FCW2 (Prokaryotes > Bacteria > Bacilli > Bacillus)
Projected from a reference pathway through KEGG orthologs, so not all of it need apply to this organism.
Only part of this genome's gene assignments is listed here.

Genes:
  K3G25_14220: amino acid adenylation domain-containing protein [K04780; EC 6.2.1.66]

Name of this pathway: Biosynthesis of siderophore group nonribosomal peptides - Bacillus sp. FCW2
KEGG pathway bafc01053
Class: Metabolism > Metabolism of terpenoids and polyketides
